Glycine, serine and threonine metabolism in Parabacteroides johnsonii
Subsystem of Parabacteroides_johnsonii (ChildrenGutMicrobialGEMs), a genome-scale metabolic model of Parabacteroides johnsonii. It holds 19 reactions.

- NADP + L-Homoserine ⇌ H+ + NADPH + L-Aspartate4-semialdehyde in the cyrosol. L-Homoserine:NADP+ oxidoreductase (EC 1.1.1.3), no gene assigned.
- NAD + L-Homoserine ⇌ H+ + NADH + L-Aspartate4-semialdehyde in the cyrosol. L-Homoserine:NAD+ oxidoreductase (EC 1.1.1.3), no gene assigned.
- NAD + Glycerate ⇌ H+ + NADH + Hydroxypyruvate in the cyrosol. D-Glycerate:NADP+ 2-oxidoreductase (EC 1.1.1.26), no gene assigned.
- NADP + Glycerate ⇌ H+ + NADPH + Hydroxypyruvate in the cyrosol. D-Glycerate:NADP+ 2-oxidoreductase (EC 1.1.1.79), no gene assigned.
- H2O + O-Phospho-L-homoserine → L-Threonine + H+ + Phosphate in the cyrosol. O-Phospho-L-homoserine phospho-lyase (adding water) (EC 4.2.3.1), no gene assigned.
- L-Threonine ⇌ Acetaldehyde + Glycine in the cyrosol. L-Threonine acetaldehyde-lyase (EC 4.1.2.5), no gene assigned.
- Glycine + H+ + Lipoylprotein → CO2 + S-Aminomethyldihydrolipoylprotein in the cyrosol. glycine:lipoylprotein oxidoreductase (decarboxylating and (EC 1.4.4.2), no gene assigned.
- S-Aminomethyldihydrolipoylprotein + Tetrahydrofolate → NH3 + 5-10-Methylenetetrahydrofolate + Dihydrolipolprotein in the cyrosol. S-aminomethyldihydrolipoylprotein:(6S)-tetrahydrofolate (EC 2.1.2.10), no gene assigned.
- Glycine + H2O + 5-10-Methylenetetrahydrofolate ⇌ L-Serine + Tetrahydrofolate in the cyrosol. 5,10-Methylenetetrahydrofolate:glycine hydroxymethyltransferase (EC 2.1.2.1), no gene assigned.
- L-Serine + Indoleglycerol phosphate ⇌ H2O + Glyceraldehyde3-phosphate + L-Tryptophan in the cyrosol. L-Serine hydro-lyase (adding indoleglycerol-phosphate) (EC 4.2.1.20), no gene assigned.
- L-Serine → Pyruvate + NH3 in the cyrosol. L-serine ammonia-lyase (EC 4.2.1.13), no gene assigned.
- NAD + Dihydrolipolprotein ⇌ H+ + NADH + Lipoylprotein in the cyrosol. dihydrolipoylprotein:NAD+ oxidoreductase (EC 1.8.1.4), no gene assigned.
- Glycine + Acetyl-CoA ⇌ CoA + L-2-Amino-acetoacetate in the cyrosol. Succinyl-CoA:glycine C-succinyl-transferase(decarboxylating) (EC 2.3.1.29), no gene assigned.
- 2-Oxoglutarate + phosphoserine ⇌ L-Glutamate + 3-Phosphonooxypyruvate in the cyrosol. 3-Phosphoserine:2-oxoglutarate aminotransferase (EC 2.6.1.52), no gene assigned.
- NAD + 3-Phosphoglycerate ⇌ H+ + NADH + 3-Phosphonooxypyruvate in the cyrosol. 3-Phospho-D-glycerate:NAD+ 2-oxidoreductase (EC 1.1.1.95), no gene assigned.
- H+ + ATP + L-Aspartate ⇌ ADP + 4-Phospho-L-aspartate in the cyrosol. ATP:L-aspartate 4-phosphotransferase (EC 2.7.2.4), no gene assigned.
- NADPH + 4-Phospho-L-aspartate → NADP + Phosphate + L-Aspartate4-semialdehyde in the cyrosol. L-Aspartate-4-semialdehyde:NADP+ oxidoreductase (phosphorylating) (EC 1.2.1.11), no gene assigned.
- ATP + Glycerate ⇌ ADP + 3-Phosphoglycerate in the cyrosol. ATP:(R)-glycerate 3-phosphotransferase (EC 2.7.1.31), no gene assigned.
- H2O + phosphoserine → H+ + Phosphate + L-Serine in the cyrosol. L-O-Phosphoserine phosphohydrolase (EC 3.1.3.3), no gene assigned.